One subsystem of lane122s000537_shovill (franciscozorrilla/soil_auxo), a genome-scale metabolic model of an organism or community that the file does not name: 3 reactions.
The model file names no subsystems; reactions are grouped by the subsystem or pathway that their identifiers have in BiGG, VMH, KEGG or MetaCyc, so a group may be only a fragment of its pathway.

- CoA + 4 H+ + O-Succinylbenzoyl-CoA <=> Benzoyl-CoA + Succinyl-CoA in the cytosol. Benzoylsuccinyl-CoA thiolase, no gene assigned.
- Benzoate + 4 H+ + Succinyl-CoA <=> Benzoyl-CoA + Succinate in the cytosol. Succinyl:benzoate CoA transferase, no gene assigned.
- Benzaldehyde + H2O + NAD+ <=> Benzoate + 2 H+ + NADH in the cytosol. Benzaldehyde dehydrogenase (EC 1.2.1.28, 1.2.1.29), no gene assigned.

Subsystem: Aromatic Compound degradation